One subsystem of Path2Models BMID000000142724, a genome-scale metabolic model of Riemerella anatipestifer (strain ATCC 11845 / DSM 15868 / JCM 9532 / NCTC 11014): 7 reactions and 5 genes.
The model assigns no subsystems; reactions are grouped by the KEGG pathway of their KEGG reaction, so a group may be only a fragment of its pathway. Arrows are two-way because the pipeline did not curate directions.

reaction | equation | compartment | EC | gene rule | PMID
CDP-diacylglycerol:L-serine 3-phosphatidyltransferase | H(+) + CMP + 3-sn-phosphatidyl-L-serine <-> a CDP-diacylglycerol + L-serine | intracellular | 2.7.8.8 | RA0C_0775 | -
CTP:phosphatidate cytidyltransferase | H(+) + diphosphate(3-) + a CDP-diacylglycerol <-> H(+) + a 1,2-diacylglycerol-3-phosphate + CTP(3-) | intracellular | 2.7.7.41 | RA0C_1332 | -
acyl-CoA:1-acyl-sn-glycerol-3-phosphate 2-O-acyltransferase | a 1,2-diacylglycerol-3-phosphate + CoA <-> 1-acyl-sn-glycerol 3-phosphate + acyl-CoA | intracellular | 2.3.1.51 | RA0C_1743 | -
L-1-phosphatidylethanolamine:L-serine phosphatidyltransferase | ethanolamine + 3-sn-phosphatidyl-L-serine <-> sn-glycero-3-phosphoethanolamine zwitterion + L-serine | intracellular | 2.7.8.29 | RA0C_1331 | -
Phsophatidyl-L-serine carboxy-lyase | H(+) + 3-sn-phosphatidyl-L-serine <-> CO(2) + sn-glycero-3-phosphoethanolamine zwitterion | intracellular | 4.1.1.65 | RA0C_1331 | -
sn-Glycerol-3-phosphate:NAD+ 2-oxidoreductase | H(+) + NADH(2-) + glycerone phosphate <-> sn-glycerol 3-phosphate(2-) + NAD(+) | intracellular | 1.1.1.261, 1.1.1.8, 1.1.1.94 | RA0C_1878 | -
sn-Glycerol-3-phosphate:NADP+ 2-oxidoreductase | H(+) + NADPH + glycerone phosphate <-> NADP(+) + sn-glycerol 3-phosphate(2-) | intracellular | 1.1.1.261, 1.1.1.94 | RA0C_1878 | -

Genes: RA0C_0775, RA0C_1743, RA0C_1878, RA0C_1332, RA0C_1331

Subsystem: Glycerophospholipid metabolism